A KEGG organism pathway
Organism: Agrobacterium sp. RAC06 (Prokaryotes > Bacteria > Alphaproteobacteria > Agrobacterium)
Genes are placed on KEGG's reference pathway by orthology. The organism may not use every step.

Reaction sequence 1:
1. alpha-D-Glucose => alpha-D-Glucose 6-phosphate. ATP + alpha-D-Glucose <=> ADP + alpha-D-Glucose 6-phosphate (R01786, EC 2.7.1.2). Catalysed by glucokinase: glk (BSY240_2654).
2. alpha-D-Glucose 6-phosphate <=> D-Fructose 6-phosphate (R13199, EC 5.3.1.9). Catalysed by glucose-6-phosphate isomerase: BSY240_2357.
3. D-Fructose 6-phosphate => D-Fructose 1,6-bisphosphate. ATP + D-Fructose 6-phosphate <=> ADP + D-Fructose 1,6-bisphosphate (R00756, EC 2.7.1.11). Catalysed by 6-phosphofructokinase 2: BSY240_3420.
4. D-Fructose 1,6-bisphosphate <=> Glycerone phosphate + D-Glyceraldehyde 3-phosphate (R01068, EC 4.1.2.13). Catalysed by fructose-bisphosphate aldolase, class I: BSY240_4025.
5. Glycerone phosphate <=> D-Glyceraldehyde 3-phosphate. D-Glyceraldehyde 3-phosphate <=> Glycerone phosphate (R01015, EC 5.3.1.1). Catalysed by triosephosphate isomerase (TIM): tpiA (BSY240_710).
6. D-Glyceraldehyde 3-phosphate <=> 3-Phospho-D-glyceroyl phosphate. D-Glyceraldehyde 3-phosphate + Orthophosphate + NAD+ <=> 3-Phospho-D-glyceroyl phosphate + NADH + H+ (R01061, EC 1.2.1.12). Catalysed by glyceraldehyde 3-phosphate dehydrogenase (phosphorylating): gap (BSY240_4029).
7. 3-Phospho-D-glyceroyl phosphate <=> 3-Phospho-D-glycerate. ATP + 3-Phospho-D-glycerate <=> ADP + 3-Phospho-D-glyceroyl phosphate (R01512, EC 2.7.2.3). Catalysed by phosphoglycerate kinase: BSY240_4026.
8. 3-Phospho-D-glycerate <=> 2-Phospho-D-glycerate. 2-Phospho-D-glycerate <=> 3-Phospho-D-glycerate (R01518, EC 5.4.2.11). Catalysed by 2,3-bisphosphoglycerate-dependent phosphoglycerate mutase: BSY240_2657; 2,3-bisphosphoglycerate-dependent phosphoglycerate mutase: BSY240_521.
9. 2-Phospho-D-glycerate <=> Phosphoenolpyruvate. 2-Phospho-D-glycerate <=> Phosphoenolpyruvate + H2O (R00658, EC 4.2.1.11). Catalysed by enolase 1/2/3: eno (BSY240_696).
10. Phosphoenolpyruvate => Pyruvate. ATP + Pyruvate <=> ADP + Phosphoenolpyruvate (R00200, EC 2.7.1.40). Catalysed by pyruvate kinase: BSY240_2307, pyk (BSY240_3997).

Reaction sequence 2:
1. Pyruvate + Thiamin diphosphate => 2-(alpha-Hydroxyethyl)thiamine diphosphate. Pyruvate + Thiamin diphosphate <=> 2-(alpha-Hydroxyethyl)thiamine diphosphate + CO2 (R00014, EC 1.2.4.1). Catalysed by pyruvate dehydrogenase E1 component subunit alpha: pdhA (BSY240_694); pyruvate dehydrogenase E1 component subunit beta: BSY240_693.
2. 2-(alpha-Hydroxyethyl)thiamine diphosphate + Enzyme N6-(lipoyl)lysine <=> [Dihydrolipoyllysine-residue acetyltransferase] S-acetyldihydrolipoyllysine + Thiamin diphosphate (R03270, EC 1.2.4.1). Catalysed by pyruvate dehydrogenase E1 component subunit alpha: pdhA; pyruvate dehydrogenase E1 component subunit beta: BSY240_693.
3. [Dihydrolipoyllysine-residue acetyltransferase] S-acetyldihydrolipoyllysine <=> Acetyl-CoA + Enzyme N6-(dihydrolipoyl)lysine. Acetyl-CoA + Enzyme N6-(dihydrolipoyl)lysine <=> CoA + [Dihydrolipoyllysine-residue acetyltransferase] S-acetyldihydrolipoyllysine (R02569, EC 2.3.1.12). Catalysed by pyruvate dehydrogenase E2 component (dihydrolipoyllysine-residue acetyltransferase): BSY240_692.
- Alternative to steps 1-3: Pyruvate => Acetyl-CoA. Pyruvate + CoA + NAD+ <=> Acetyl-CoA + CO2 + NADH + H+ (R00209, EC 1.2.1.104). Catalysed by pyruvate dehydrogenase E1 component subunit alpha: pdhA; pyruvate dehydrogenase E1 component subunit beta: BSY240_693; dihydrolipoyl dehydrogenase: lpdA (BSY240_3124), lpdA (BSY240_3562), lpdA (BSY240_689); pyruvate dehydrogenase E2 component (dihydrolipoyllysine-residue acetyltransferase): BSY240_692.
4. Enzyme N6-(dihydrolipoyl)lysine <=> Enzyme N6-(lipoyl)lysine. Enzyme N6-(dihydrolipoyl)lysine + NAD+ <=> Enzyme N6-(lipoyl)lysine + NADH + H+ (R07618, EC 1.8.1.4). Catalysed by dihydrolipoyl dehydrogenase: lpdA.

Further reactions:
- Oxaloacetate => Phosphoenolpyruvate. ATP + Oxaloacetate <=> ADP + Phosphoenolpyruvate + CO2 (R00341, EC 4.1.1.49). Catalysed by phosphoenolpyruvate carboxykinase (ATP): pckA (BSY240_2835).
- alpha-D-Glucose <=> beta-D-Glucose (R01602, EC 5.1.3.3). Catalysed by aldose 1-epimerase: BSY240_2956, BSY240_4506.
- beta-D-Glucose => beta-D-Glucose 6-phosphate. ATP + beta-D-Glucose <=> ADP + beta-D-Glucose 6-phosphate (R01600, EC 2.7.1.2). Catalysed by glucokinase: glk.
- alpha-D-Glucose 6-phosphate <=> beta-D-Glucose 6-phosphate (R02739, EC 5.3.1.9). Catalysed by glucose-6-phosphate isomerase: BSY240_2357.
- alpha-D-Glucose 6-phosphate <=> beta-D-Fructose 6-phosphate (R02740, EC 5.3.1.9). Catalysed by glucose-6-phosphate isomerase: BSY240_2357.
- D-Fructose 6-phosphate <=> D-Fructose 1,6-bisphosphate. Diphosphate + D-Fructose 6-phosphate <=> Orthophosphate + D-Fructose 1,6-bisphosphate (R00764, EC 2.7.1.90). Catalysed by diphosphate-dependent phosphofructokinase: BSY240_189.
- Pyruvate <=> Phosphoenolpyruvate. ATP + Pyruvate + H2O <=> AMP + Phosphoenolpyruvate + Orthophosphate (R00199, EC 2.7.9.2). Catalysed by pyruvate, water dikinase: ppsA (BSY240_2613).
- Pyruvate <=> Phosphoenolpyruvate. ATP + Pyruvate + Orthophosphate <=> AMP + Phosphoenolpyruvate + Diphosphate (R00206, EC 2.7.9.1). Catalysed by pyruvate, orthophosphate dikinase: ppdK (BSY240_1597).
- Acetate => Acetyl-CoA. ATP + Acetate + CoA <=> AMP + Diphosphate + Acetyl-CoA (R00235, EC 6.2.1.1). Catalysed by acetyl-CoA synthetase: acs (BSY240_2883), BSY240_3234.
- Acetaldehyde <=> Acetate. Acetaldehyde + NAD+ + H2O <=> Acetate + NADH + H+ (R00710, EC 1.2.1.3). Catalysed by aldehyde dehydrogenase (NAD+): BSY240_2780, BSY240_4093.
- Acetaldehyde <=> Acetate. Acetaldehyde + NADP+ + H2O <=> Acetate + NADPH + H+ (R00711, EC 1.2.1.-). Catalysed by aldehyde dehydrogenase: BSY240_4369.
- (S)-Lactate <=> Pyruvate. (S)-Lactate + NAD+ <=> Pyruvate + NADH + H+ (R00703, EC 1.1.1.27). Catalysed by L-lactate dehydrogenase: BSY240_3141.
- Ethanol <=> Acetaldehyde. Ethanol + NADP+ <=> Acetaldehyde + NADPH + H+ (R00746, EC 1.1.1.2). Catalysed by alcohol dehydrogenase (NADP+): BSY240_4210.
- Ethanol <=> Acetaldehyde. Ethanol + NAD+ <=> Acetaldehyde + NADH + H+ (R00754, EC 1.1.1.1). Catalysed by alcohol dehydrogenase: BSY240_153; S-(hydroxymethyl)glutathione dehydrogenase / alcohol dehydrogenase: BSY240_476; alcohol dehydrogenase, propanol-preferring: BSY240_1869.
- D-Glucose 1-phosphate <=> alpha-D-Glucose 6-phosphate (R00959, EC 5.4.2.2). Catalysed by phosphoglucomutase: pgm (BSY240_3944).

This pathway is Glycolysis / Gluconeogenesis - Agrobacterium sp. RAC06.
KEGG pathway agc00010
Class: Metabolism > Carbohydrate metabolism

Glycolysis is the process of converting glucose into pyruvate and generating small amounts of ATP (energy) and NADH (reducing power). It is a central pathway that produces important precursor metabolites: six-carbon compounds of glucose-6P and fructose-6P and three-carbon compounds of glycerone-P, glyceraldehyde-3P, glycerate-3P, phosphoenolpyruvate, and pyruvate. Acetyl-CoA, another important precursor metabolite, is produced by oxidative decarboxylation of pyruvate. When the enzyme genes of this pathway are examined in completely sequenced genomes, the reaction steps of three-carbon compounds from glycerone-P to pyruvate form a conserved core module, which is found in almost all organisms and which sometimes contains operon structures in bacterial genomes. Gluconeogenesis is a synthesis pathway of glucose from noncarbohydrate precursors. It is essentially a reversal of glycolysis with minor variations of alternative paths.

Modules complete in this genome:
- Glycolysis, core module involving three-carbon compounds (M00002)
- Glycolysis (Embden-Meyerhof pathway), glucose => pyruvate (M00001)
- Pyruvate oxidation, pyruvate => acetyl-CoA (M00307)
